One subsystem of AGORA2 Salmonella enterica subsp enterica serovar Newport str CVM 19447, a genome-scale metabolic model of Salmonella enterica subsp enterica serovar Newport str CVM 19447, version 2.01: 12 reactions and 17 genes.

reaction | equation | compartment | EC | gene rule | PMID
D-Glutamate hydro-lyase (cyclizing) | D-Glutamate <-> 5-Oxo-D-proline + H2O | cytosol | - | SEEN447_RS38295 | -
glutamate racemase | D-Glutamate <-> L-glutamate | cytosol | 5.1.1.3 | 796737.3.145.peg | -
L-Alanine Transaminase | 2-Oxoglutarate + L-alanine <-> L-glutamate + Pyruvate | cytosol | 2.6.1.2 | 796737.3.748.peg | -
ATP:L-glutamate 1-phosphotransferase | ATP + L-glutamate + H+ <-> ADP + L-Glutamyl 1-phosphate | cytosol | - | WP_000111274.1 or SEEN447_RS31970 | -
Glutamine Synthetase | ATP + L-glutamate + Ammonium -> ADP + L-glutamine + H+ + phosphate | cytosol | 6.3.1.2 | 796737.3.14_18.peg | -
glutaminase | L-glutamine + H2O -> L-glutamate + Ammonium | cytosol | 1.4.1.13, 1.4.7.1, 3.5.1.2, 3.5.1.38, 4.3.3.6, 6.3.4.2, 6.3.5.2, 6.3.5.4, 6.3.5.5 | 796737.3.1389.peg | -
Glutamate Decarboxylase | L-glutamate + H+ -> 4-Aminobutanoate + CO2 | cytosol | 4.1.1.15 | WP_000978691.1 or WP_001278580.1 | -
4-aminobutyrate transaminase | 4-Aminobutanoate + 2-Oxoglutarate -> L-glutamate + Succinic semialdehyde | cytosol | 2.6.1.19 | SEEN447_RS37975 | -
L-Glutamate:NADP+ oxidoreductase (transaminating) | 2 L-glutamate + NADP+ <-> 2-Oxoglutarate + L-glutamine + H+ + NADPH | cytosol | 1.4.1.13 | (SEEN447_RS38240 or SEEN447_RS32190 or SEEN447_RS42210) and SEEN447_RS32195 | -
glutamate synthase (NADH2) | 2-Oxoglutarate + L-glutamine + H+ + NADH -> 2 L-glutamate + NAD+ | cytosol | 1.4.1.13 | 796737.3.1852_2.peg or 796737.3.1853_1.peg | -
1-pyrroline-5-carboxylate dehydrogenase | 1-Pyrroline-5-carboxylate + 2 H2O + NAD+ -> L-glutamate + H+ + NADH | cytosol | 1.5.1.12 | SEEN447_RS36475 | -
1-pyrroline-5-carboxylate dehydrogenase | L-Glutamate 5-semialdehyde + H2O + NAD+ -> L-glutamate + 2 H+ + NADH | cytosol | 1.5.1.12 | SEEN447_RS36475 | -

Genes: SEEN447_RS37975, 796737.3.748.peg, WP_000111274.1, SEEN447_RS31970, 796737.3.14_18.peg, WP_000978691.1, WP_001278580.1, SEEN447_RS38295, 796737.3.1389.peg, SEEN447_RS38240, SEEN447_RS32190, SEEN447_RS42210, SEEN447_RS32195, 796737.3.145.peg, 796737.3.1852_2.peg, 796737.3.1853_1.peg, SEEN447_RS36475

Subsystem: Glutamate metabolism